N-glycan degradation in Campylobacter jejuni subsp jejuni RB922
Subsystem of AGORA2 Campylobacter jejuni subsp jejuni RB922, a genome-scale metabolic model of Campylobacter jejuni subsp jejuni RB922, version 2.01. It holds 4 reactions and 4 genes.

1. 1-beta-Aspartyl-N-acetyl-D-glucosaminylamine L-asparaginohydrolase (AAGAAH)
   N4-(Acetyl-Beta-D-Glucosaminyl)Asparagine + H2O <=> N-acetyl-D-glucosamine + L-asparagine  (cytosol)
   Genes: WP_002853175.1

2. CMP-N-acetylneuraminate:alpha-N-acetylneuraminyl-2,3-beta-D-galactoside alpha-2,8-N-acetylneuraminyltransferase (ANANBGANANT)
   CMP-N-acetyl-beta-neuraminate(2-) + alpha-N-acetylneuraminosyl-(2->3)-beta-D-galactosyl-(1->4)-beta-D-glucosylceramide(1-) <=> CMP + GD3 + H+  (cytosol)
   Genes: CJMHH2_RS01660

3. CMP-N-acetylneuraminate:alpha-N-acetylneuraminyl-2,3-beta-D-galactoside alpha-2,8-N-acetylneuraminyltransferase (ANANGAANT)
   alpha-N-Acetylneuraminyl-2,3-beta-D-galactosyl-R + CMP-N-acetyl-beta-neuraminate(2-) <=> alpha-N-Acetylneuraminyl-2,8-alpha-N-acetylneuraminyl-2,3-beta-D- galactosyl-R + CMP + H+  (cytosol)
   Genes: CJMHH2_RS01660

4. UDP-alpha-D-galactose:D-galactosyl-(1->4)-beta-D-glucosyl-R 3-beta-galactosyltransferase (GALGGT)
   D-Galactosyl-1,4-beta-D-glucosyl-R + UDP-D-galactose(2-) <=> D-Galactosyl-1,3-beta-D-galactosyl-1,4-beta-D-glucosyl-R + H+ + UDP  (cytosol)
   Genes: WP_002858730.1 or CJMHH2_RS05555

Genes: WP_002853175.1, CJMHH2_RS01660, WP_002858730.1, CJMHH2_RS05555